Selenocompound metabolism in Synechocystis sp. PCC 6803
Subsystem of Path2Models BMID000000142694, a genome-scale metabolic model of Synechocystis sp. PCC 6803. It holds 8 reactions and 6 genes.
The model assigns no subsystems; reactions are grouped by the KEGG pathway of their KEGG reaction, so a group may be only a fragment of its pathway. Arrows are two-way because the pipeline did not curate directions.

1. Hydrogen selenide:NADP+ oxidoreductase (MNXR15372_i), EC 1.8.1.2, 1.8.1.9
   2 H(+) + 3 H2O + 3 NADP(+) + hydrogen selenide ⇌ 5 H(+) + selenous acid + 3 NADPH  (intracellular)
   Genes: MYO_131960
   KEGG R03596

2. R09367 (MNXR61124_i)
   H(+) + selenous acid + 4 glutathione ⇌ glutathione disulfide(2-) + 3 H2O + selenodiglutathione(2-)  (intracellular)
   KEGG R09367

3. L-selenocysteine selenide-lyase (L-alanine-forming) (MNXR57189_i), EC 4.4.1.16
   H(+) + L-alanine zwitterion + an oxidized electron acceptor + hydrogen selenide ⇌ AH2 + L-selenocysteine zwitterion  (intracellular)
   Genes: MYO_126080
   KEGG R03599

4. ATP:selenate adenylyltransferase (MNXR55908_i), EC 2.7.7.4
   2 H(+) + selenic acid + ATP ⇌ 2 H(+) + diphosphate(3-) + adenosine 5'-phosphoselenate  (intracellular)
   Genes: MYO_117780 or MetaCyc_GJOT_1783_MONOMER
   KEGG R04929

5. Selenomethionine:tRNAMet ligase (AMP-forming) (MNXR59708_i), EC 6.1.1.10
   diphosphate(3-) + AMP + Sem-tRNA(Met) ⇌ L-selenomethionine + ATP + tRNA(Met)  (intracellular)
   Genes: MYO_124330
   KEGG R04773

6. 5-methyltetrahydropteroyltri-L-glutamate:L-selenohomocysteine Se-methyltransferase (MNXR61122_i), EC 2.1.1.13, 2.1.1.14
   5 H(+) + L-selenomethionine + tetrahydropteroyltri-L-glutamate(4-) ⇌ 5 H(+) + selenohomocysteine + 5-methyltetrahydropteroyltri-L-glutamate(4-)  (intracellular)
   Genes: MYO_125000
   KEGG R09365

7. Se-methyl-L-selenocysteine methaneselenol-lyase (deaminating; pyruvate-forming) (MNXR61123_i), EC 4.4.1.16
   H2O + Se-methyl-L-selenocysteine zwitterion ⇌ NH4(+) + pyruvate + methylselenol  (intracellular)
   Genes: MYO_126080
   KEGG R09366

8. methaneselenol:NADP+ oxidoreductase (MNXR61128_i), EC 1.8.1.9
   2 H2O + 2 NADP(+) + methylselenol ⇌ 2 H(+) + Methylselenic acid + 2 NADPH  (intracellular)
   Genes: MYO_131960
   KEGG R09372